One subsystem of akk_GCF_018847155.1 (Zhangjyfree/fast-mic-manuscript), a genome-scale metabolic model of an organism or community that the file does not name: 3 reactions and 3 genes.

1. 6-Phospho-D-gluconate hydro-lyase(2-dehydro-3-deoxy-6-phospho-D-gluconate-forming), EC 4.2.1.12
   6-Phospho-D-gluconate → H2O + 2-Keto-3-deoxy-6-phosphogluconate  (cytosol)
   Genes: NZ_CP072024_1_615

2. D-4-Hydroxy-2-oxoglutarate glyoxylate-lyase, EC 4.1.1.112
   (2R)-2-hydroxy-4-oxopentanedioate ⇌ Pyruvate + Glyoxalate  (cytosol)
   Genes: NZ_CP072024_1_2211 or NZ_CP072024_1_270

3. 6-Phospho-D-gluconate hydro-lyase(2-dehydro-3-deoxy-6-phospho-D-gluconate-forming), EC 4.2.1.12
   6-Phospho-D-gluconate → H2O + 2-Dehydro-3-deoxy-D-galactonate 6-phosphate  (cytosol)
   Genes: NZ_CP072024_1_615

Subsystem: Entner-Doudoroff shunt